Pathway: Fructose and mannose metabolism - Rhodococcus sp. WB1
KEGG pathway rhow00051
Organism: Rhodococcus sp. WB1 (Prokaryotes > Bacteria > Actinomycetota > Rhodococcus)
Genes are placed on KEGG's reference pathway by orthology. The organism may not use every step.
Class: Metabolism > Carbohydrate metabolism

GDP-Man biosynthesis, Fru-6P => GDP-Man (module M01000, complete in this genome):
1. D-Fructose 6-phosphate <=> D-Mannose 6-phosphate. D-Mannose 6-phosphate <=> D-Fructose 6-phosphate (R00772, EC 5.3.1.8). Catalysed by mannose-6-phosphate isomerase: A4U64_03675, A4U64_07515.
2. D-Mannose 6-phosphate <=> D-Mannose 1-phosphate (R01818, EC 5.4.2.8). Catalysed by phosphomannomutase: A4U64_07155, A4U64_07505.
3. D-Mannose 1-phosphate => GDP-mannose. GTP + D-Mannose 1-phosphate <=> Diphosphate + GDP-mannose (R00885, EC 2.7.7.13). Catalysed by mannose-1-phosphate guanylyltransferase: A4U64_03670, A4U64_07465.

GDP-L-Fuc biosynthesis, GDP-Man => GDP-L-Fuc (module M01016, complete in this genome):
1. GDP-mannose => GDP-4-dehydro-6-deoxy-D-mannose. GDP-mannose <=> GDP-4-dehydro-6-deoxy-D-mannose + H2O (R00888, EC 4.2.1.47). Catalysed by GDPmannose 4,6-dehydratase: A4U64_17165.
2. GDP-4-dehydro-6-deoxy-D-mannose => GDP-L-fucose. GDP-L-fucose + NADP+ <=> GDP-4-dehydro-6-deoxy-D-mannose + NADPH + H+ (R05692, EC 1.1.1.271). Catalysed by GDP-L-fucose synthase: A4U64_17160.

Further reactions:
  D-Fructose => D-Fructose 6-phosphate. ATP + D-Fructose <=> ADP + D-Fructose 6-phosphate (R00760, EC 2.7.1.4). Catalysed by fructokinase: A4U64_16515.
  D-Fructose 6-phosphate => D-Fructose 1,6-bisphosphate. ATP + D-Fructose 6-phosphate <=> ADP + D-Fructose 1,6-bisphosphate (R00756, EC 2.7.1.11). Catalysed by 6-phosphofructokinase 2: A4U64_11665; ATP-dependent phosphofructokinase / diphosphate-dependent phosphofructokinase: A4U64_08320.
  D-Fructose 1,6-bisphosphate => D-Fructose 6-phosphate. D-Fructose 1,6-bisphosphate + H2O <=> D-Fructose 6-phosphate + Orthophosphate (R00762, EC 3.1.3.11). Catalysed by fructose-1,6-bisphosphatase II: A4U64_16755.
  D-Fructose 6-phosphate <=> D-Fructose 1,6-bisphosphate. Diphosphate + D-Fructose 6-phosphate <=> Orthophosphate + D-Fructose 1,6-bisphosphate (R00764, EC 2.7.1.90). Catalysed by ATP-dependent phosphofructokinase / diphosphate-dependent phosphofructokinase: A4U64_08320.
  D-Fructose 1,6-bisphosphate <=> D-Glyceraldehyde 3-phosphate. D-Fructose 1,6-bisphosphate <=> Glycerone phosphate + D-Glyceraldehyde 3-phosphate (R01068, EC 4.1.2.13). Catalysed by fructose-bisphosphate aldolase, class II: A4U64_04140.
  D-Glyceraldehyde 3-phosphate <=> Glycerone phosphate (R01015, EC 5.3.1.1). Catalysed by triosephosphate isomerase (TIM): A4U64_11595.
  D-Fructose 1-phosphate <=> Glycerone phosphate + D-Glyceraldehyde (R02568, EC 4.1.2.13). Catalysed by fructose-bisphosphate aldolase, class II: A4U64_04140.
  D-Fructose 1-phosphate => D-Fructose 1,6-bisphosphate. ATP + D-Fructose 1-phosphate <=> ADP + D-Fructose 1,6-bisphosphate (R13203, EC 2.7.1.56). Catalysed by 1-phosphofructokinase: A4U64_05045, A4U64_12710.
  D-Fructose => D-Fructose 1-phosphate. Protein N(pi)-phospho-L-histidine + D-Fructose <=> Protein histidine + D-Fructose 1-phosphate (R03232, EC 2.7.1.202). Catalysed by fructose PTS system EIIBC or EIIC component: A4U64_12715.
  2-Dehydro-3-deoxy-L-rhamnonate => 2,4-Diketo-3-deoxy-L-fuconate. 2-Dehydro-3-deoxy-L-rhamnonate + NAD+ <=> 2,4-Diketo-3-deoxy-L-fuconate + NADH + H+ (R11339, EC 1.1.1.401). Catalysed by 2-dehydro-3-deoxy-L-rhamnonate dehydrogenase (NAD+): A4U64_25895.
  D-Sorbitol <=> D-Fructose. D-Sorbitol + NAD+ <=> D-Fructose + NADH + H+ (R00875, EC 1.1.1.14). Catalysed by L-iditol 2-dehydrogenase: A4U64_16525, A4U64_21945.
  L-Fuculose 1-phosphate => (S)-Lactaldehyde + Glycerone phosphate. L-Fuculose 1-phosphate <=> Glycerone phosphate + (S)-Lactaldehyde (R02262, EC 4.1.2.17). Catalysed by L-fuculose-phosphate aldolase: A4U64_04600.
  D-Allose 6-phosphate <=> D-Allulose 6-phosphate (R09030, EC 5.3.1.6). Catalysed by ribose 5-phosphate isomerase B: A4U64_13855.
  L-Fuconate => 2-Dehydro-3-deoxy-L-fuconate. L-Fuconate <=> 2-Dehydro-3-deoxy-L-fuconate + H2O (R03688, EC 4.2.1.68). Catalysed by L-fuconate dehydratase: A4U64_02805.
  Mannitol <=> D-Fructose. Mannitol + NAD+ <=> D-Fructose + NADH + H+ (R00868, EC 1.1.1.67). Catalysed by mannitol 2-dehydrogenase: A4U64_16520.

Modules complete in this genome:
  GDP-L-Fuc biosynthesis, GDP-Man => GDP-L-Fuc (M01016)
  GDP-Man biosynthesis, Fru-6P => GDP-Man (M01000)
